AGORA2 Enterococcus faecalis RC73: Starch and sucrose metabolism
Organism: Enterococcus faecalis RC73
10 reactions and 10 genes.

1. 1,4-beta-D-Glucan glucohydrolase, EC 3.2.1.21
   cellobiose + H2O => 2 D-glucose  (cytosol)
   Genes: UOE_RS14660 or UOE_RS11655 or UOE_RS13120 or UOE_RS13145

2. beta-glucosidase (methyl-alpha-D-glucoside), EC 3.2.1.21
   H2O + alpha-Methyl-D-glucoside <=> D-glucose + methanol  (cytosol)
   Genes: UOE_RS14660 or UOE_RS13120 or UOE_RS11655 or UOE_RS13145

3. beta-glucosidase, EC 3.2.1.21
   H2O + beta-Methylglucoside <=> D-glucose + methanol  (cytosol)
   Genes: UOE_RS11655 or UOE_RS13120 or UOE_RS13145 or UOE_RS14660

4. Maltose phosphorylase, EC 2.4.1.8
   Maltose + phosphate <=> beta D-Glucose 1-phosphate + D-glucose  (cytosol)
   Genes: unknown gene and UOE_RS11325

5. alpha,alpha-Trehalose:orthophosphate beta-D-glucosyltransferase, EC 2.4.1.64
   phosphate + Trehalose <=> beta D-Glucose 1-phosphate + D-glucose  (cytosol)
   Genes: UOE_RS11325 and unknown gene

6. beta-fructofuranosidase, EC 3.2.1.26
   H2O + Sucrose 6-phosphate => D-Fructose + D-Glucose 6-phosphate  (cytosol)

7. trehalose 6-phosphate:phosphate b-D-glucosyltransferase, EC 2.4.1.216
   phosphate + alpha,alpha-Trehalose 6-phosphate <=> D-Glucose 1-phosphate + D-Glucose 6-phosphate  (cytosol)
   Genes: UOE_RS05850

8. Alpha-Glucosidase, EC 3.2.1.20
   H2O + Maltose => 2 D-glucose  (cytosol)
   Genes: UOE_RS13750

9. maltose-6-phosphate hydrolase, EC 3.2.1.122
   H2O + Maltose 6-phosphate => D-Glucose 6-phosphate + D-glucose  (cytosol)

10. maltose O-acetyltransferase, EC 2.3.1.79
   Acetyl-CoA + Maltose <=> Acetyl-maltose + CoA  (cytosol)
   Genes: UOE_RS04600 or UOE_RS08085 or UOE_RS12200